bin15.mdl (vicru93/Community-scale-metabolic-modelling-in-AD): Reactions with no subsystem (part 2 of 2)
Organism: an organism or community that the file does not name
128 reactions and 259 genes.

- Glycerol-3-phosphate + CDP-1,2-diisohexadecanoylglycerol <-> CMP + Diisohexadecanoylphosphatidylglycerophosphate in the cytosol. isohexadecanoyl-CDPdiacylglycerol:sn-glycerol-3-phosphate 3-phosphatidyltransferase (EC 2.7.8.5), encoded by bin15.fa_assembly.RAST.CDS.492_mRNA and bin15.fa_assembly.RAST.CDS.492 and bin15.fa_assembly.RAST.CDS.1747_mRNA and bin15.fa_assembly.RAST.CDS.1965 and bin15.fa_assembly.RAST.CDS.1747 and bin15.fa_assembly.RAST.CDS.1965_mRNA. MetaNetX MNXR136260.
- NADPH + H+ + 14-methyl-3-oxo-hexa-decanoyl-ACP <-> NADP + 14-methyl-3-hydroxy-hexa-decanoyl-ACP in the cytosol. 14-methyl-3-oxo-hexa-decanoyl-ACP:NADP+ oxidoreductase (EC 1.1.1.0), encoded by bin15.fa_assembly.RAST.CDS.305_mRNA and bin15.fa_assembly.RAST.CDS.305. MetaNetX MNXR134877.
- 14-methyl-3-hydroxy-hexa-decanoyl-ACP <-> H2O + 14-methyl-trans-hexa-dec-2-enoyl-ACP in the cytosol. 14-methyl-3-hydroxy-hexa-decanoyl-ACP hydro-lyase (EC 4.2.1.0), encoded by bin15.fa_assembly.RAST.CDS.27_mRNA and bin15.fa_assembly.RAST.CDS.27. MetaNetX MNXR134878.
- NADH + H+ + 14-methyl-trans-hexa-dec-2-enoyl-ACP -> NAD + 14-methyl-hexa-decanoyl-ACP in the cytosol. 14-methyl-trans-hexa-dec-2-enoyl-ACP:NAD+ oxidoreductase (A-specific) (EC 1.3.1.0), encoded by bin15.fa_assembly.RAST.CDS.1149 and bin15.fa_assembly.RAST.CDS.1149_mRNA. MetaNetX MNXR134935.
- NADPH + H+ + 11-methyl-3-oxo-dodecanoyl-ACP <-> NADP + 11-methyl-3-hydroxy-dodecanoyl-ACP in the cytosol. 11-methyl-3-oxo-dodecanoyl-ACP:NADP+ oxidoreductase (EC 1.1.1.0), encoded by bin15.fa_assembly.RAST.CDS.305_mRNA and bin15.fa_assembly.RAST.CDS.305. MetaNetX MNXR134894.
- 11-methyl-3-hydroxy-dodecanoyl-ACP <-> H2O + 11-methyl-trans-dodec-2-enoyl-ACP in the cytosol. 11-methyl-3-hydroxy-dodecanoyl-ACP hydro-lyase (EC 4.2.1.0), encoded by bin15.fa_assembly.RAST.CDS.27_mRNA and bin15.fa_assembly.RAST.CDS.27. MetaNetX MNXR134895.
- NADH + H+ + 11-methyl-trans-dodec-2-enoyl-ACP -> NAD + 11-methyl-dodecanoyl-ACP in the cytosol. 11-methyl-trans-dodec-2-enoyl-ACP:NAD+ oxidoreductase (A-specific) (EC 1.3.1.0), encoded by bin15.fa_assembly.RAST.CDS.1149 and bin15.fa_assembly.RAST.CDS.1149_mRNA. MetaNetX MNXR134939.
- NADPH + H+ + 15-methyl-3-oxo-hexa-decanoyl-ACP <-> NADP + 15-methyl-3-hydroxy-hexa-decanoyl-ACP in the cytosol. 15-methyl-3-oxo-hexa-decanoyl-ACP:NADP+ oxidoreductase (EC 1.1.1.0), encoded by bin15.fa_assembly.RAST.CDS.305_mRNA and bin15.fa_assembly.RAST.CDS.305. MetaNetX MNXR134902.
- 15-methyl-3-hydroxy-hexa-decanoyl-ACP <-> H2O + 15-methyl-trans-hexa-dec-2-enoyl-ACP in the cytosol. 15-methyl-3-hydroxy-hexa-decanoyl-ACP hydro-lyase (EC 4.2.1.0), encoded by bin15.fa_assembly.RAST.CDS.27_mRNA and bin15.fa_assembly.RAST.CDS.27. MetaNetX MNXR134903.
- NADH + H+ + 15-methyl-trans-hexa-dec-2-enoyl-ACP -> NAD + 15-methyl-hexa-decanoyl-ACP in the cytosol. 15-methyl-trans-hexa-dec-2-enoyl-ACP:NAD+ oxidoreductase (A-specific) (EC 1.3.1.0), encoded by bin15.fa_assembly.RAST.CDS.1149 and bin15.fa_assembly.RAST.CDS.1149_mRNA. MetaNetX MNXR134941.
- ATP + 1,2-Diisoheptadecanoyl-sn-glycerol <-> ADP + 1,2-diisoheptadecanoyl-sn-glycerol 3-phosphate in the cytosol. isoheptadecanoyl-Diacylglycerol kinase (EC 2.7.1.107), encoded by bin15.fa_assembly.RAST.CDS.708_mRNA and bin15.fa_assembly.RAST.CDS.708. MetaNetX MNXR136249.
- CTP + 1,2-diisoheptadecanoyl-sn-glycerol 3-phosphate -> PPi + H+ + CDP-1,2-diisoheptadecanoylglycerol in the cytosol. isoheptadecanoyl-phosphatidate cytidylyltransferase (EC 2.7.7.41), encoded by bin15.fa_assembly.RAST.CDS.1256_mRNA and bin15.fa_assembly.RAST.CDS.1256. MetaNetX MNXR136216.
- Glycerol-3-phosphate + CDP-1,2-diisoheptadecanoylglycerol <-> CMP + Diisoheptadecanoylphosphatidylglycerophosphate in the cytosol. isoheptadecanoyl-CDPdiacylglycerol:sn-glycerol-3-phosphate 3-phosphatidyltransferase (EC 2.7.8.5), encoded by bin15.fa_assembly.RAST.CDS.492_mRNA and bin15.fa_assembly.RAST.CDS.492 and bin15.fa_assembly.RAST.CDS.1747_mRNA and bin15.fa_assembly.RAST.CDS.1965 and bin15.fa_assembly.RAST.CDS.1747 and bin15.fa_assembly.RAST.CDS.1965_mRNA. MetaNetX MNXR136255.
- hexadecanoyl-acp + Malonyl-acyl-carrierprotein- -> CO2 + ACP + 3-Oxooctodecanoyl-ACP in the cytosol. 3-Oxooctodecanoyl-ACP:malonyl-[acyl-carrier-protein] C-acyltransferase (decarboxylating) (EC 2.3.1.0), encoded by bin15.fa_assembly.RAST.CDS.1059 and bin15.fa_assembly.RAST.CDS.1059_mRNA. MetaNetX MNXR134955.
- NADPH + H+ + 3-Oxooctodecanoyl-ACP <-> NADP + 3-Hydroxyoctodecanoyl-ACP in the cytosol. 3-Hydroxyoctodecanoyl-ACP:NADP+ oxidoreductase (EC 1.1.1.0), encoded by (bin15.fa_assembly.RAST.CDS.305_mRNA and bin15.fa_assembly.RAST.CDS.305) or bin15.fa_assembly.RAST.CDS.1061. MetaNetX MNXR134956.
- 3-Hydroxyoctodecanoyl-ACP <-> H2O + trans-Octodec-2-enoyl-ACP in the cytosol. trans-Octodec-2-enoyl-ACP hydro-lyase (EC 4.2.1.0), encoded by bin15.fa_assembly.RAST.CDS.27_mRNA and bin15.fa_assembly.RAST.CDS.27. MetaNetX MNXR134957.
- NADH + H+ + trans-Octodec-2-enoyl-ACP -> NAD + Octodecanoyl-ACP in the cytosol. trans-Octodec-2-enoyl-ACP:NAD+ oxidoreductase (A-specific) (EC 1.3.1.0), encoded by bin15.fa_assembly.RAST.CDS.1149 and bin15.fa_assembly.RAST.CDS.1149_mRNA. MetaNetX MNXR134959.
- CoA + H+ + Octodecanoyl-ACP -> strcoa + ACP in the cytosol. stearyl-ACP:[acyl-carrier-protein] transferase (EC 2.3.1.3), no gene assigned. MetaNetX MNXR134954.
- 1-octadecanoyl-sn-glycerol 3-phosphate + H+ + strcoa -> CoA + 1,2-dioctadecanoyl-sn-glycerol 3-phosphate in the cytosol. stearoyl-1-acylglycerol-3-phosphate O-acyltransferase (EC 2.3.1.51), no gene assigned. MetaNetX MNXR136209.
- 24 UDP-N-acetylglucosamine + Isopentadecanoyllipoteichoic acid (n=24), linked, unsubstituted <-> 24 UDP + Isopentadecanoyllipoteichoic acid (n=24), linked, N-acetyl-D-glucosamine in the cytosol. isopentadecanoyl-lipoteichoic acid synthesis (n=24), linked, N-acetylglucosamine substituted (EC 2.7.8.-), encoded by bin15.fa_assembly.RAST.CDS.506_mRNA and bin15.fa_assembly.RAST.CDS.18_mRNA and bin15.fa_assembly.RAST.CDS.506 and bin15.fa_assembly.RAST.CDS.18. MetaNetX MNXR136309.
- ATP + 1,2-Dianteisopentadecanoyl-sn-glycerol <-> ADP + 1,2-dianteisopentadecanoyl-sn-glycerol 3-phosphate in the cytosol. anteisopentadecanoyl-Diacylglycerol kinase (EC 2.7.1.107), encoded by bin15.fa_assembly.RAST.CDS.708_mRNA and bin15.fa_assembly.RAST.CDS.708. MetaNetX MNXR136253.
- CTP + 1,2-dianteisopentadecanoyl-sn-glycerol 3-phosphate -> PPi + H+ + CDP-1,2-dianteisopentadecanoylglycerol in the cytosol. anteisopentadecanoyl-phosphatidate cytidylyltransferase (EC 2.7.7.41), encoded by bin15.fa_assembly.RAST.CDS.1256_mRNA and bin15.fa_assembly.RAST.CDS.1256. MetaNetX MNXR136220.
- Glycerol-3-phosphate + CDP-1,2-dianteisopentadecanoylglycerol <-> CMP + Dianteisopentadecanoylphosphatidylglycerophosphate in the cytosol. anteisopentadecanoyl-CDPdiacylglycerol:sn-glycerol-3-phosphate 3-phosphatidyltransferase (EC 2.7.8.5), encoded by bin15.fa_assembly.RAST.CDS.492_mRNA and bin15.fa_assembly.RAST.CDS.492 and bin15.fa_assembly.RAST.CDS.1747_mRNA and bin15.fa_assembly.RAST.CDS.1965 and bin15.fa_assembly.RAST.CDS.1747 and bin15.fa_assembly.RAST.CDS.1965_mRNA. MetaNetX MNXR136259.
- NADPH + H+ + 9-methyl-3-oxo-decanoyl-ACP <-> NADP + 9-methyl-3-hydroxy-decanoyl-ACP in the cytosol. 9-methyl-3-oxo-decanoyl-ACP:NADP+ oxidoreductase (EC 1.1.1.0), encoded by bin15.fa_assembly.RAST.CDS.305_mRNA and bin15.fa_assembly.RAST.CDS.305. MetaNetX MNXR134890.
- 0.516638 dATP + 0.516638 dGTP + 0.516638 dCTP + 0.516638 TTP -> DNA + 2.06655 PPi in the cytosol. DNA synthesis, encoded by bin15.fa_assembly.RAST.CDS.1898_mRNA and bin15.fa_assembly.RAST.CDS.1163 and bin15.fa_assembly.RAST.CDS.2373 and bin15.fa_assembly.RAST.CDS.77 and bin15.fa_assembly.RAST.CDS.536_mRNA and bin15.fa_assembly.RAST.CDS.358 and bin15.fa_assembly.RAST.CDS.358_mRNA and bin15.fa_assembly.RAST.CDS.212 and bin15.fa_assembly.RAST.CDS.315 and bin15.fa_assembly.RAST.CDS.2373_mRNA and bin15.fa_assembly.RAST.CDS.77_mRNA and bin15.fa_assembly.RAST.CDS.259_mRNA and bin15.fa_assembly.RAST.CDS.257 and bin15.fa_assembly.RAST.CDS.1742_mRNA and bin15.fa_assembly.RAST.CDS.1055_mRNA and bin15.fa_assembly.RAST.CDS.1444 and bin15.fa_assembly.RAST.CDS.259 and bin15.fa_assembly.RAST.CDS.1055 and bin15.fa_assembly.RAST.CDS.1083_mRNA and bin15.fa_assembly.RAST.CDS.1742 and bin15.fa_assembly.RAST.CDS.507_mRNA and bin15.fa_assembly.RAST.CDS.1444_mRNA and bin15.fa_assembly.RAST.CDS.960 and bin15.fa_assembly.RAST.CDS.1680 and bin15.fa_assembly.RAST.CDS.960_mRNA and bin15.fa_assembly.RAST.CDS.212_mRNA and bin15.fa_assembly.RAST.CDS.536 and bin15.fa_assembly.RAST.CDS.315_mRNA and bin15.fa_assembly.RAST.CDS.1083 and bin15.fa_assembly.RAST.CDS.1680_mRNA and bin15.fa_assembly.RAST.CDS.1163_mRNA and bin15.fa_assembly.RAST.CDS.1367 and bin15.fa_assembly.RAST.CDS.1898 and bin15.fa_assembly.RAST.CDS.507 and bin15.fa_assembly.RAST.CDS.1367_mRNA and bin15.fa_assembly.RAST.CDS.2064_mRNA and bin15.fa_assembly.RAST.CDS.257_mRNA and bin15.fa_assembly.RAST.CDS.2064. MetaNetX MNXR142134.
- ATP + CoA + fa1 -> PPi + AMP + fa1coa in the cytosol. FACOAL140(ISO) (EC 6.2.1.3), encoded by bin15.fa_assembly.RAST.CDS.124 and bin15.fa_assembly.RAST.CDS.124_mRNA and bin15.fa_assembly.RAST.CDS.1282 and bin15.fa_assembly.RAST.CDS.1942_mRNA and bin15.fa_assembly.RAST.CDS.549 and bin15.fa_assembly.RAST.CDS.336 and bin15.fa_assembly.RAST.CDS.2089_mRNA and bin15.fa_assembly.RAST.CDS.549_mRNA and bin15.fa_assembly.RAST.CDS.336_mRNA and bin15.fa_assembly.RAST.CDS.1282_mRNA and bin15.fa_assembly.RAST.CDS.1252 and bin15.fa_assembly.RAST.CDS.1942 and bin15.fa_assembly.RAST.CDS.1253 and bin15.fa_assembly.RAST.CDS.2089 and bin15.fa_assembly.RAST.CDS.1253_mRNA and bin15.fa_assembly.RAST.CDS.1252_mRNA. MetaNetX MNXR134815.
- H2O + alpha-Methyl-D-glucoside <-> D-Glucose + Methanol in the cytosol. beta-glucosidase (methyl-alpha-D-glucoside) (EC 3.2.1.21), encoded by bin15.fa_assembly.RAST.CDS.1876_mRNA and bin15.fa_assembly.RAST.CDS.1876. MetaNetX MNXR96247.
- H2O + beta-Methylglucoside <-> D-Glucose + Methanol in the cytosol. beta-glucosidase (EC 3.2.1.21), encoded by bin15.fa_assembly.RAST.CDS.1876_mRNA and bin15.fa_assembly.RAST.CDS.1876. MetaNetX MNXR96248.
- NADH + H+ + 9-methyl-trans-dec-2-enoyl-ACP -> NAD + 9-methyl-decanoyl-ACP in the cytosol. 9-methyl-trans-dec-2-enoyl-ACP:NAD+ oxidoreductase (A-specific) (EC 1.3.1.0), encoded by bin15.fa_assembly.RAST.CDS.1149 and bin15.fa_assembly.RAST.CDS.1149_mRNA. MetaNetX MNXR134938.
- NADH + H+ + 4-methyl-trans-pent-2-enoyl-ACP -> NAD + 4-methyl-pentanoyl-ACP in the cytosol. 4-methyl-trans-pent-2-enoyl-ACP:NAD+ oxidoreductase (A-specific) (EC 1.3.1.0), encoded by bin15.fa_assembly.RAST.CDS.1149 and bin15.fa_assembly.RAST.CDS.1149_mRNA. MetaNetX MNXR134942.
- NADH + H+ + 12-methyl-trans-tridec-2-enoyl-ACP -> NAD + 12-methyl-tridecanoyl-ACP in the cytosol. 12-methyl-trans-tridec-2-enoyl-ACP:NAD+ oxidoreductase (A-specific) (EC 1.3.1.0), encoded by bin15.fa_assembly.RAST.CDS.1149 and bin15.fa_assembly.RAST.CDS.1149_mRNA. MetaNetX MNXR134946.
- H2O + trdox + Peptide-L-methionine <-> trdrd + Peptide-L-methionine (R)-S-oxide in the cytosol. peptide-methionine:thioredoxin-disulfide S-oxidoreductase (EC 1.8.4.12), encoded by (bin15.fa_assembly.RAST.CDS.2352 and bin15.fa_assembly.RAST.CDS.2352_mRNA) or (bin15.fa_assembly.RAST.CDS.606 and bin15.fa_assembly.RAST.CDS.605). KEGG R07607; MetaNetX MNXR111211.
- ATP + CoA + fa11 -> PPi + AMP + fa11coa in the cytosol. FACOAL170(ISO) (EC 6.2.1.3), encoded by bin15.fa_assembly.RAST.CDS.124 and bin15.fa_assembly.RAST.CDS.124_mRNA and bin15.fa_assembly.RAST.CDS.1282 and bin15.fa_assembly.RAST.CDS.1942_mRNA and bin15.fa_assembly.RAST.CDS.549 and bin15.fa_assembly.RAST.CDS.336 and bin15.fa_assembly.RAST.CDS.2089_mRNA and bin15.fa_assembly.RAST.CDS.549_mRNA and bin15.fa_assembly.RAST.CDS.336_mRNA and bin15.fa_assembly.RAST.CDS.1282_mRNA and bin15.fa_assembly.RAST.CDS.1252 and bin15.fa_assembly.RAST.CDS.1942 and bin15.fa_assembly.RAST.CDS.1253 and bin15.fa_assembly.RAST.CDS.2089 and bin15.fa_assembly.RAST.CDS.1253_mRNA and bin15.fa_assembly.RAST.CDS.1252_mRNA. MetaNetX MNXR134820.
- 24 UDP-N-acetylglucosamine + Stearoyllipoteichoic acid (n=24), linked, unsubstituted <-> 24 UDP + Stearoyllipoteichoic acid (n=24), linked, N-acetyl-D-glucosamine in the cytosol. stearoyl-lipoteichoic acid synthesis (n=24), linked, N-acetylglucosamine substituted (EC 2.7.8.-), encoded by bin15.fa_assembly.RAST.CDS.506_mRNA and bin15.fa_assembly.RAST.CDS.18_mRNA and bin15.fa_assembly.RAST.CDS.506 and bin15.fa_assembly.RAST.CDS.18. MetaNetX MNXR136305.
- ATP + CoA + fa3 -> PPi + AMP + fa3coa in the cytosol. FACOAL150(ISO) (EC 6.2.1.3), encoded by bin15.fa_assembly.RAST.CDS.124 and bin15.fa_assembly.RAST.CDS.124_mRNA and bin15.fa_assembly.RAST.CDS.1282 and bin15.fa_assembly.RAST.CDS.1942_mRNA and bin15.fa_assembly.RAST.CDS.549 and bin15.fa_assembly.RAST.CDS.336 and bin15.fa_assembly.RAST.CDS.2089_mRNA and bin15.fa_assembly.RAST.CDS.549_mRNA and bin15.fa_assembly.RAST.CDS.336_mRNA and bin15.fa_assembly.RAST.CDS.1282_mRNA and bin15.fa_assembly.RAST.CDS.1252 and bin15.fa_assembly.RAST.CDS.1942 and bin15.fa_assembly.RAST.CDS.1253 and bin15.fa_assembly.RAST.CDS.2089 and bin15.fa_assembly.RAST.CDS.1253_mRNA and bin15.fa_assembly.RAST.CDS.1252_mRNA. MetaNetX MNXR134817.
- 24 UDP-N-acetylglucosamine + Isohexadecanoyllipoteichoic acid (n=24), linked, unsubstituted <-> 24 UDP + Isohexadecanoyllipoteichoic acid (n=24), linked, N-acetyl-D-glucosamine in the cytosol. isohexadecanoyl-lipoteichoic acid synthesis (n=24), linked, N-acetylglucosamine substituted (EC 2.7.8.-), encoded by bin15.fa_assembly.RAST.CDS.506_mRNA and bin15.fa_assembly.RAST.CDS.18_mRNA and bin15.fa_assembly.RAST.CDS.506 and bin15.fa_assembly.RAST.CDS.18. MetaNetX MNXR136311.
- CoA + Indolepyruvate + Oxidizedferredoxin <-> CO2 + S-2-(Indol-3-yl)acetyl-CoA + Reducedferredoxin in the cytosol. 3-(indol-3-yl)pyruvate:ferredoxin oxidoreductase (decarboxylating,CoA-indole-acetylating) (EC 1.2.7.8), encoded by bin15.fa_assembly.RAST.CDS.2188_mRNA and bin15.fa_assembly.RAST.CDS.364_mRNA and bin15.fa_assembly.RAST.CDS.2189_mRNA and bin15.fa_assembly.RAST.CDS.365_mRNA and bin15.fa_assembly.RAST.CDS.2189 and bin15.fa_assembly.RAST.CDS.364 and bin15.fa_assembly.RAST.CDS.365 and bin15.fa_assembly.RAST.CDS.1177 and bin15.fa_assembly.RAST.CDS.2188 and bin15.fa_assembly.RAST.CDS.1177_mRNA. KEGG R07161; MetaNetX MNXR110860.
- NADPH + H+ + 6-methyl-3-oxo-heptanoyl-ACP <-> NADP + 6-methyl-3-hydroxy-heptanoyl-ACP in the cytosol. 6-methyl-3-oxo-heptanoyl-ACP:NADP+ oxidoreductase (EC 1.1.1.0), encoded by bin15.fa_assembly.RAST.CDS.305_mRNA and bin15.fa_assembly.RAST.CDS.305. MetaNetX MNXR134911.
- NADH + H+ + 8-methyl-trans-non-2-enoyl-ACP -> NAD + 8-methyl-nonanoyl-ACP in the cytosol. 8-methyl-trans-non-2-enoyl-ACP:NAD+ oxidoreductase (A-specific) (EC 1.3.1.0), encoded by bin15.fa_assembly.RAST.CDS.1149 and bin15.fa_assembly.RAST.CDS.1149_mRNA. MetaNetX MNXR134944.
- Phosphate + Glycogen <-> Glucose-1-phosphate + glycogen(n-1) in the cytosol. 1,4-alpha-glucan-branching enzyme, encoded by bin15.fa_assembly.RAST.CDS.15 and bin15.fa_assembly.RAST.CDS.15_mRNA and bin15.fa_assembly.RAST.CDS.1885 and bin15.fa_assembly.RAST.CDS.1885_mRNA and bin15.fa_assembly.RAST.CDS.1114_mRNA and bin15.fa_assembly.RAST.CDS.1114. MetaNetX MNXR135018.
- 0.524496 ATP + 0.644609 GTP + 0.400378 CTP + 0.432409 UTP -> mRNA + 2.00189 PPi in the cytosol. mRNA synthesis, encoded by bin15.fa_assembly.RAST.CDS.2199 and bin15.fa_assembly.RAST.CDS.240_mRNA and bin15.fa_assembly.RAST.CDS.2365_mRNA and bin15.fa_assembly.RAST.CDS.689 and bin15.fa_assembly.RAST.CDS.689_mRNA and bin15.fa_assembly.RAST.CDS.1317 and bin15.fa_assembly.RAST.CDS.1317_mRNA and bin15.fa_assembly.RAST.CDS.2199_mRNA and bin15.fa_assembly.RAST.CDS.2365 and bin15.fa_assembly.RAST.CDS.240 and bin15.fa_assembly.RAST.CDS.2366_mRNA and bin15.fa_assembly.RAST.CDS.2366. MetaNetX MNXR134851.
- NADPH + H+ + 8-methyl-3-oxo-decanoyl-ACP <-> NADP + 8-methyl-3-hydroxy-decanoyl-ACP in the cytosol. 8-methyl-3-oxo-decanoyl-ACP:NADP+ oxidoreductase (EC 1.1.1.0), encoded by bin15.fa_assembly.RAST.CDS.305_mRNA and bin15.fa_assembly.RAST.CDS.305. MetaNetX MNXR134865.
- NADPH + H+ + 4-methyl-3-oxo-hexanoyl-ACP <-> NADP + 4-methyl-3-hydroxy-hexanoyl-ACP in the cytosol. 4-methyl-3-oxo-hexanoyl-ACP:NADP+ oxidoreductase (EC 1.1.1.0), encoded by bin15.fa_assembly.RAST.CDS.305_mRNA and bin15.fa_assembly.RAST.CDS.305. MetaNetX MNXR134857.
- 4-methyl-3-hydroxy-hexanoyl-ACP <-> H2O + 4-methyl-trans-hex-2-enoyl-ACP in the cytosol. 4-methyl-3-hydroxy-hexanoyl-ACP hydro-lyase (EC 4.2.1.0), encoded by bin15.fa_assembly.RAST.CDS.27_mRNA and bin15.fa_assembly.RAST.CDS.27. MetaNetX MNXR134858.
- NADH + H+ + 4-methyl-trans-hex-2-enoyl-ACP -> NAD + 4-methyl-hexanoyl-ACP in the cytosol. 4-methyl-trans-hex-2-enoyl-ACP:NAD+ oxidoreductase (A-specific) (EC 1.3.1.0), encoded by bin15.fa_assembly.RAST.CDS.1149 and bin15.fa_assembly.RAST.CDS.1149_mRNA. MetaNetX MNXR134930.
- 24 UDP-N-acetylglucosamine + Myristoyllipoteichoic acid (n=24), linked, unsubstituted <-> 24 UDP + Myristoyllipoteichoic acid (n=24), linked, N-acetyl-D-glucosamine in the cytosol. myristoyl-lipoteichoic acid synthesis (n=24), linked, N-acetylglucosamine substituted (EC 2.7.8.-), encoded by bin15.fa_assembly.RAST.CDS.506_mRNA and bin15.fa_assembly.RAST.CDS.18_mRNA and bin15.fa_assembly.RAST.CDS.506 and bin15.fa_assembly.RAST.CDS.18. MetaNetX MNXR136304.
- ATP + 1,2-Diisotetradecanoyl-sn-glycerol <-> ADP + 1,2-diisotetradecanoyl-sn-glycerol 3-phosphate in the cytosol. isotetradecanoyl-Diacylglycerol kinase (EC 2.7.1.107), encoded by bin15.fa_assembly.RAST.CDS.708_mRNA and bin15.fa_assembly.RAST.CDS.708. MetaNetX MNXR136251.
- CTP + 1,2-diisotetradecanoyl-sn-glycerol 3-phosphate -> PPi + H+ + CDP-1,2-diisotetradecanoylglycerol in the cytosol. isotetradecanoyl-phosphatidate cytidylyltransferase (EC 2.7.7.41), encoded by bin15.fa_assembly.RAST.CDS.1256_mRNA and bin15.fa_assembly.RAST.CDS.1256. MetaNetX MNXR136218.
- Glycerol-3-phosphate + CDP-1,2-diisotetradecanoylglycerol <-> CMP + Diisotetradecanoylphosphatidylglycerophosphate in the cytosol. isotetradecanoyl-CDPdiacylglycerol:sn-glycerol-3-phosphate 3-phosphatidyltransferase (EC 2.7.8.5), encoded by bin15.fa_assembly.RAST.CDS.492_mRNA and bin15.fa_assembly.RAST.CDS.492 and bin15.fa_assembly.RAST.CDS.1747_mRNA and bin15.fa_assembly.RAST.CDS.1965 and bin15.fa_assembly.RAST.CDS.1747 and bin15.fa_assembly.RAST.CDS.1965_mRNA. MetaNetX MNXR136257.
- NADPH + H+ + 10-methyl-3-oxo-dodecanoyl-ACP <-> NADP + 10-methyl-3-hydroxy-dodecanoyl-ACP in the cytosol. 10-methyl-3-oxo-dodecanoyl-ACP:NADP+ oxidoreductase (EC 1.1.1.0), encoded by bin15.fa_assembly.RAST.CDS.305_mRNA and bin15.fa_assembly.RAST.CDS.305. MetaNetX MNXR134869.
- 10-methyl-3-hydroxy-dodecanoyl-ACP <-> H2O + 10-methyl-trans-dodec-2-enoyl-ACP in the cytosol. 10-methyl-3-hydroxy-dodecanoyl-ACP hydro-lyase (EC 4.2.1.0), encoded by bin15.fa_assembly.RAST.CDS.27_mRNA and bin15.fa_assembly.RAST.CDS.27. MetaNetX MNXR134870.
- NADH + H+ + 10-methyl-trans-dodec-2-enoyl-ACP -> NAD + 10-methyl-dodecanoyl-ACP in the cytosol. 10-methyl-trans-dodec-2-enoyl-ACP:NAD+ oxidoreductase (A-specific) (EC 1.3.1.0), encoded by bin15.fa_assembly.RAST.CDS.1149 and bin15.fa_assembly.RAST.CDS.1149_mRNA. MetaNetX MNXR134933.
- NADPH + H+ + 12-methyl-3-oxo-tridecanoyl-ACP <-> NADP + 12-methyl-3-hydroxy-tridecanoyl-ACP in the cytosol. 12-methyl-3-oxo-tridecanoyl-ACP:NADP+ oxidoreductase (EC 1.1.1.0), encoded by bin15.fa_assembly.RAST.CDS.305_mRNA and bin15.fa_assembly.RAST.CDS.305. MetaNetX MNXR134923.
- 24 UDP-N-acetylglucosamine + Isotetradecanoyllipoteichoic acid (n=24), linked, unsubstituted <-> 24 UDP + Isotetradecanoyllipoteichoic acid (n=24), linked, N-acetyl-D-glucosamine in the cytosol. isotetradecanoyl-lipoteichoic acid synthesis (n=24), linked, N-acetylglucosamine substituted (EC 2.7.8.-), encoded by bin15.fa_assembly.RAST.CDS.506_mRNA and bin15.fa_assembly.RAST.CDS.18_mRNA and bin15.fa_assembly.RAST.CDS.506 and bin15.fa_assembly.RAST.CDS.18. MetaNetX MNXR136308.
- Isopentenyldiphosphate + trans,trans,cis-Geranylgeranyl diphosphate -> PPi + H+ + ditrans,dicis-Pentaprenyl diphosphate in the cytosol. trans,trans,cis-geranylgeranyl-diphosphate:isopentenyl-diphosphategeranylgeranylcistransferase (EC 2.5.1.-, 2.5.1.31), encoded by bin15.fa_assembly.RAST.CDS.1255 and bin15.fa_assembly.RAST.CDS.1255_mRNA. KEGG R08748; MetaNetX MNXR112247.
- Isopentenyldiphosphate + ditrans,dicis-Pentaprenyl diphosphate -> PPi + H+ + ditrans,tricis-Hexaprenyl diphosphate in the cytosol. ditrans,dicis-pentaprenyl-diphosphate:isopentenyl-diphosphatepentaprenylcistransferase (EC 2.5.1.-, 2.5.1.31), encoded by bin15.fa_assembly.RAST.CDS.1255 and bin15.fa_assembly.RAST.CDS.1255_mRNA. KEGG R08749; MetaNetX MNXR112248.
- Isopentenyldiphosphate + ditrans,tricis-Hexaprenyl diphosphate -> PPi + H+ + ditrans,tetracis-Heptaprenyl diphosphate in the cytosol. ditrans,tricis-hexaprenyl-diphosphate:isopentenyl-diphosphatehexaprenylcistransferase (EC 2.5.1.-, 2.5.1.31), encoded by bin15.fa_assembly.RAST.CDS.1255 and bin15.fa_assembly.RAST.CDS.1255_mRNA. KEGG R08750; MetaNetX MNXR112249.
- Isopentenyldiphosphate + ditrans,tetracis-Heptaprenyl diphosphate -> PPi + H+ + ditrans,pentacis-Octaprenyl diphosphate in the cytosol. ditrans,tetracis-heptaprenyl-diphosphate:isopentenyl-diphosphateheptaprenylcistransferase (EC 2.5.1.-, 2.5.1.31), encoded by bin15.fa_assembly.RAST.CDS.1255 and bin15.fa_assembly.RAST.CDS.1255_mRNA. KEGG R08751; MetaNetX MNXR112250.
- Isopentenyldiphosphate + ditrans,pentacis-Octaprenyl diphosphate -> PPi + H+ + ditrans,hexacis-Nonaprenyl diphosphate in the cytosol. ditrans,pentacis-octaprenyl-diphosphate:isopentenyl-diphosphateoctaprenylcistransferase (EC 2.5.1.-, 2.5.1.31), encoded by bin15.fa_assembly.RAST.CDS.1255 and bin15.fa_assembly.RAST.CDS.1255_mRNA. KEGG R08752; MetaNetX MNXR112251.
- Isopentenyldiphosphate + ditrans,hexacis-Nonaprenyl diphosphate -> PPi + H+ + all trans Decaprenyl diphosphate in the cytosol. ditrans,hexacis-nonaprenyl-diphosphate:isopentenyl-diphosphatenonaprenylcistransferase (EC 2.5.1.-, 2.5.1.31), encoded by bin15.fa_assembly.RAST.CDS.1255 and bin15.fa_assembly.RAST.CDS.1255_mRNA. KEGG R08753; MetaNetX MNXR139637, MNXR112252.
- Isopentenyldiphosphate + all trans Decaprenyl diphosphate -> PPi + H+ + Bactoprenyl diphosphate in the cytosol. di-trans,poly-cis-decaprenyl-diphosphate:isopentenyl-diphosphate undecaprenylcistransferase (EC 2.5.1.-, 2.5.1.31), encoded by bin15.fa_assembly.RAST.CDS.1255 and bin15.fa_assembly.RAST.CDS.1255_mRNA. Rhea 18252; KEGG R07269; MetaNetX MNXR139515, MNXR110952.
- H2O + 5-Hydroxyisourate -> CO2 + H+ + (R)-Allantoin in the cytosol. rxn04132, no gene assigned. KEGG R06063; MetaNetX MNXR110012.
- H2O + 5-Hydroxyisourate -> CO2 + H+ + Allantoin in the cytosol. rxn04133, no gene assigned. KEGG R06064; MetaNetX MNXR110013, MNXR134600.
- NH3 + Glyoxalate -> H2O + Iminoglycine in the cytosol. RXN-13329, no gene assigned. Rhea 33348, 33350; KEGG R10245; MetaNetX MNXR113603.
- Isopentenyldiphosphate + all-trans-Heptaprenyl diphosphate -> Farnesylfarnesylgeraniol + PPi + H+ in the cytosol. rxn12008 (EC 2.5.1.-), no gene assigned. KEGG R05611; MetaNetX MNXR109713.
- 2 Phosphatidylglycerol dioctadecanoyl -> Glycerol + Stearoylcardiolipin (B. subtilis) in the cytosol. stearoyl-cardiolipin synthase, no gene assigned. MetaNetX MNXR136332.
- Isochorismate + 2-Oxoglutarate + H+ -> SHCHC + CO2 + Pyruvate in the cytosol. menaquinone biosynthesis protein-related (EC 4.1.3.-, 2.5.1.64, 4.1.1.71), no gene assigned. MetaNetX MNXR134758.
- Pyruvate + UTP -> UDP + Phosphoenolpyruvate + H+ in the cytosol. UTP:pyruvate 2-O-phosphotransferase (EC 2.7.1.40), encoded by bin15.fa_assembly.RAST.CDS.1572 and bin15.fa_assembly.RAST.CDS.1572_mRNA and bin15.fa_assembly.RAST.CDS.752_mRNA and bin15.fa_assembly.RAST.CDS.1557_mRNA and bin15.fa_assembly.RAST.CDS.1557 and bin15.fa_assembly.RAST.CDS.752. Rhea 56951; KEGG R00659; MetaNetX MNXR103372.
- Pyruvate + CTP -> Phosphoenolpyruvate + H+ + CDP in the cytosol. CTP:pyruvate 2-O-phosphotransferase (EC 2.7.1.40), encoded by bin15.fa_assembly.RAST.CDS.1572 and bin15.fa_assembly.RAST.CDS.1572_mRNA and bin15.fa_assembly.RAST.CDS.752_mRNA and bin15.fa_assembly.RAST.CDS.1557_mRNA and bin15.fa_assembly.RAST.CDS.1557 and bin15.fa_assembly.RAST.CDS.752. Rhea 56955; KEGG R00572; MetaNetX MNXR103373.
- NAD + Precorrin 2 -> NADH + 2 H+ + sirohydrochlorin 2 in the cytosol. sirohydrochlorin dehydrogenase (NAD), no gene assigned. MetaNetX MNXR104374.